Valine, leucine and isoleucine biosynthesis in Fusicatenibacter saccharivorans
Subsystem of 1150298.0 (lanl/friendlyNets), a genome-scale metabolic model of Fusicatenibacter saccharivorans. It holds 11 reactions and 13 genes.
The model file names no subsystems; reactions are grouped by the subsystem or pathway that their identifiers have in BiGG, VMH, KEGG or MetaCyc, so a group may be only a fragment of its pathway.

reaction | equation | compartment | EC | gene rule | PMID
acetyl-CoA:3-methyl-2-oxobutanoate C-acetyltransferase (thioester-hydrolysing, carboxymethyl-forming) | H2O + Acetyl-CoA + 3-Methyl-2-oxobutanoate => 2-Isopropylmalate + CoA + H+ | cytosol | 2.3.3.13, 4.1.3.12 | WP_195530637.1 | -
2-Isopropylmalate hydro-lyase | 2-Isopropylmalate <=> H2O + 2-Isopropylmaleate | cytosol | 4.2.1.33 | WP_055218299.1 or WP_055218295.1 or ((PGS38_RS00190 or WP_055218297.1) and (WP_055218299.1 or WP_055218295.1)) or PGS38_RS00190 or WP_055218297.1 | -
3-Isopropylmalate hydro-lyase | 3-Isopropylmalate <=> 2-Isopropylmaleate + H2O | cytosol | 4.2.1.33 | WP_055218299.1 or WP_055218295.1 or ((PGS38_RS00190 or WP_055218297.1) and (WP_055218299.1 or WP_055218295.1)) or PGS38_RS00190 or WP_055218297.1 | -
(R)-2,3-Dihydroxy-3-methylpentanoate:NADP+ oxidoreductase (isomerizing) | 2,3-Dihydroxy-3-methylvalerate + NADP <=> (R)-3-Hydroxy-3-methyl-2-oxopentanoate + NADPH + H+ | cytosol | 1.1.1.86 | ilvC | -
3-Isopropylmalate:NAD+ oxidoreductase | NAD + 3-Isopropylmalate <=> 2-isopropyl-3-oxosuccinate + NADH + H+ | cytosol | 1.1.1.85 | WP_055221545.1 | -
2-Oxo-4-methyl-3-carboxypentanoate decarboxylation | H+ + 2-isopropyl-3-oxosuccinate => CO2 + 4MOP | cytosol | - | - | -
(R)-2,3-Dihydroxy-3-methylpentanoate hydro-lyase | 2,3-Dihydroxy-3-methylvalerate => H2O + 3MOP | cytosol | 4.2.1.9 | WP_055221176.1 or WP_055221543.1 | -
(2R,3S)-3-methylmalate:NAD+ oxidoreductase | NADH + CO2 + 2-Oxobutyrate <=> D-erythro-3-Methylmalate + NAD | cytosol | 1.1.1.85 | WP_055221545.1 | -
(R)-2,3-Dihydroxy-3-methylbutanoate:NADP+ oxidoreductase (isomerizing) | NADP + 2,3-Dihydroxy-isovalerate <=> 2-Oxo-3-hydroxyisovalerate + NADPH + H+ | cytosol | 1.1.1.86 | ilvC | -
pyruvate:2-oxobutanoate acetaldehydetransferase (decarboxylating) | Pyruvate + H+ + 2-Oxobutyrate => 2-Aceto-2-hydroxybutanoate + CO2 | cytosol | 2.2.1.6 | WP_055221541.1 or WP_055221285.1 or WP_022463092.1 or ilvN | -
(S)-2-Aceto-2-hydroxybutanoate:NADP+ oxidoreductase (isomerizing) | 2-Aceto-2-hydroxybutanoate => (R)-3-Hydroxy-3-methyl-2-oxopentanoate | cytosol | 1.1.1.86, 5.4.99.3 | - | -